Pyrimidine synthesis in Streptococcus pneumoniae GA44511
Subsystem of AGORA2 Streptococcus pneumoniae GA44511, a genome-scale metabolic model of Streptococcus pneumoniae GA44511, version 2.01. It holds 22 reactions and 15 genes.

reaction | equation | compartment | EC | gene rule | PMID
Carbamoyl-Phosphate Synthase (Glutamine-Hydrolysing) | 2 ATP + L-glutamine + H2O + Bicarbonate -> 2 ADP + Carbamoyl phosphate + L-glutamate + 2 H+ + phosphate | cytosol | 6.3.5.5 | 760827.3.1246_1.peg or 760827.3.1247_4.peg | -
aspartate carbamoyltransferase | L-aspartate + Carbamoyl phosphate -> N-Carbamoyl-L-aspartate + H+ + phosphate | cytosol | 2.1.3.2 | 760827.3.1248_5.peg | -
Dihydroorotase | (S)-dihydroorotate + H2O <-> N-Carbamoyl-L-aspartate + H+ | cytosol | 3.5.2.3 | 760827.3.1141_6.peg | -
CTP Synthase (Glutamine) | ATP + L-glutamine + H2O + UTP -> ADP + CTP + L-glutamate + 2 H+ + phosphate | cytosol | 6.3.4.2 | 760827.3.478_19.peg | -
Fumarate dependent DHORD | (S)-dihydroorotate + Fumarate -> Orotate + Succinate | cytosol | 1.3.98.1 | 760827.3.718_9.peg | -
Orotidine-5-phosphate pyrophosphate phosphoribosyltransferase | Orotate + 5-Phospho-alpha-D-ribose 1-diphosphate -> Orotidine 5-phosphate + Diphosphate | cytosol | 2.4.2.10 | 760827.3.659_13.peg | -
Orotidine-5-Phosphate Decarboxylase | H+ + Orotidine 5-phosphate -> CO2 + UMP | cytosol | 4.1.1.23 | 760827.3.658_14.peg | -
Uridine Kinase (ATP:Uridine) | ATP + Uridine -> ADP + H+ + UMP | cytosol | 2.7.1.213, 2.7.1.48 | SPAR86_RS09145 | -
cytidine kinase (dCTP:Cytidine) | Cytidine + dCTP -> CMP + dCDP + H+ | cytosol | 2.7.1.48 | SPAR86_RS09145 | -
cytidine kinase (dUTP:Cytidine) | Cytidine + dUTP -> CMP + dUDP + H+ | cytosol | 2.7.1.48 | SPAR86_RS09145 | -
cytidine kinase (dATP:Cytidine) | Cytidine + dATP -> CMP + dADP + H+ | cytosol | 2.7.1.48 | SPAR86_RS09145 | -
cytidine kinase (dGTP:Cytidine) | Cytidine + dGTP -> CMP + dGDP + H+ | cytosol | 2.7.1.48 | SPAR86_RS09145 | -
cytidine kinase (dTTP:Cytidine) | Cytidine + dTTP -> CMP + dTDP + H+ | cytosol | 2.7.1.48 | SPAR86_RS09145 | -
uridine kinase (GTP:Uridine) | GTP + Uridine -> GDP + H+ + UMP | cytosol | 2.7.1.48 | SPAR86_RS09145 | -
uridine kinase (ITP:Uridine) | ITP(3-) + Uridine -> H+ + IDP(3-) + UMP | cytosol | 2.7.1.48 | SPAR86_RS09145 | -
uridine kinase (UTP:Uridine) | Uridine + UTP -> H+ + UDP + UMP | cytosol | 2.7.1.48 | SPAR86_RS09145 | -
uridine kinase (dCTP:Uridine) | dCTP + Uridine -> dCDP + H+ + UMP | cytosol | 2.7.1.48 | SPAR86_RS09145 | -
uridine kinase (dUTP:Uridine) | dUTP + Uridine -> dUDP + H+ + UMP | cytosol | 2.7.1.48 | SPAR86_RS09145 | -
uridine kinase (dATP:Uridine) | dATP + Uridine -> dADP + H+ + UMP | cytosol | 2.7.1.48 | SPAR86_RS09145 | -
uridine kinase (dGTP:Uridine) | dGTP + Uridine -> dGDP + H+ + UMP | cytosol | 2.7.1.48 | SPAR86_RS09145 | -
uridine kinase (dTTP:Uridine) | dTTP + Uridine -> dTDP + H+ + UMP | cytosol | 2.7.1.48 | SPAR86_RS09145 | -
yUMP synthetase | alpha-D-Ribose 5-phosphate + uracil <-> H2O + Pseudouridine 5-phosphate | cytosol | 4.2.1.70 | (SPAR86_RS09155 and SPAR86_RS11085) or (SPAR86_RS12315 and unknown genes and SPAR86_RS07725 and unknown gene and (SPAR86_RS04855 or SPAR86_RS06630)) | -